Pathway: Aminobenzoate degradation - Amycolatopsis mediterranei U32
KEGG pathway amd00627
Organism: Amycolatopsis mediterranei U32 (Prokaryotes > Bacteria > Actinomycetota > Amycolatopsis)
Genes are placed on KEGG's reference pathway by orthology. The organism may not use every step.
Class: Metabolism > Xenobiotics biodegradation and metabolism

Reactions:
- Anthranilate => Anthraniloyl-CoA. ATP + Anthranilate + CoA <=> AMP + Diphosphate + Anthraniloyl-CoA (R00982, EC 6.2.1.32). Catalysed by 2-aminobenzoate-CoA ligase: acs (AMED_3360).
- Anthraniloyl-CoA => 2-Amino-5-oxocyclohex-1-enecarbonyl-CoA. Anthraniloyl-CoA + Oxygen + 2 NADH + 2 H+ <=> 2-Amino-5-oxocyclohex-1-enecarbonyl-CoA + H2O + 2 NAD+ (R03998, EC 1.14.13.40). Catalysed by anthraniloyl-CoA monooxygenase: AMED_8366.
- Anthraniloyl-CoA => 2-Amino-5-oxocyclohex-1-enecarbonyl-CoA. Anthraniloyl-CoA + Oxygen + 2 NADPH + 2 H+ <=> 2-Amino-5-oxocyclohex-1-enecarbonyl-CoA + H2O + 2 NADP+ (R03999, EC 1.14.13.40). Catalysed by anthraniloyl-CoA monooxygenase: AMED_8366.
- Benzoyl phosphate => Benzoate. Benzoyl phosphate + H2O <=> Benzoate + Orthophosphate (R01421, EC 3.6.1.7). Catalysed by acylphosphatase: acyP (AMED_1902).
- 4-Hydroxybenzaldehyde => 4-Hydroxybenzoate. 4-Hydroxybenzaldehyde + NAD+ + H2O <=> 4-Hydroxybenzoate + NADH + H+ (R01293, EC 1.2.1.28). Catalysed by benzaldehyde dehydrogenase (NAD): xylC (AMED_6566).
- 4-Hydroxyphenylglyoxylate => 4-Hydroxybenzaldehyde. 4-Hydroxyphenylglyoxylate <=> 4-Hydroxybenzaldehyde + CO2 (R02672, EC 4.1.1.7). Catalysed by benzoylformate decarboxylase: mdlC (AMED_8537).
- alpha-Oxo-benzeneacetic acid => Benzaldehyde. alpha-Oxo-benzeneacetic acid <=> Benzaldehyde + CO2 (R01764, EC 4.1.1.7). Catalysed by benzoylformate decarboxylase: mdlC.
- Benzaldehyde => Benzoate. Benzaldehyde + NAD+ + H2O <=> Benzoate + NADH + H+ (R01419, EC 1.2.1.28). Catalysed by benzaldehyde dehydrogenase (NAD): xylC.
- Crotonoyl-CoA => (S)-3-Hydroxybutanoyl-CoA. (S)-3-Hydroxybutanoyl-CoA <=> Crotonoyl-CoA + H2O (R03026, EC 4.2.1.17). Catalysed by enoyl-CoA hydratase: paaG (AMED_0542), paaG (AMED_1614).
- Thiobenzamide => Thiobenzamide S-oxide. Thiobenzamide + Oxygen + NADPH + H+ <=> Thiobenzamide S-oxide + NADP+ + H2O (R07836, EC 1.14.13.-). Catalysed by monooxygenase: AMED_4492, AMED_5969.
- Thiobenzamide S-oxide => Thiobenzamide S,S-dioxide. Thiobenzamide S-oxide + NADPH + H+ + Oxygen <=> Thiobenzamide S,S-dioxide + NADP+ + H2O (R07837, EC 1.14.13.-). Catalysed by monooxygenase: AMED_4492, AMED_5969.
- Benzamide => Benzoate. Benzamide + H2O <=> Benzoate + Ammonia (R05590, EC 3.5.1.4). Catalysed by amidase: amiE (AMED_0410), amiE (AMED_1221), AMED_4225, amiE (AMED_5833), amiE (AMED_7373).

Compounds on the reference map, across all species:
Catechol; Anthranilate; Phenol; 4-Hydroxybenzoate; Benzoate; 2,3-Dihydroxybenzoate; 3,4-Dihydroxybenzoate; Benzaldehyde; Aniline; p-Benzoquinone; Benzoyl-CoA; Hydroquinone; 4-Aminobenzoate; 3-Hydroxyanthranilate; 4-Hydroxybenzaldehyde; 4-Hydroxy-3-methoxy-benzaldehyde; 4-Nitrophenol; Crotonoyl-CoA; 1,2,3-Trihydroxybenzene; (S)-3-Hydroxybutanoyl-CoA; Gallate; o-Methoxyphenol; (R)-Mandelate; (S)-Mandelate; 2-Aminophenol; alpha-Oxo-benzeneacetic acid; Phloroglucinol; 2-Maleylacetate; 4-Nitrocatechol; Anthraniloyl-CoA; 4-Hydroxyaniline; Hydroxylaminobenzene; Phenolic phosphate; Benzene-1,2,4-triol; 4-Hydroxybenzoyl-CoA; (S)-4-Hydroxymandelate; 4-Nitrophenyl phosphate; 4-Hydroxyphenylglyoxylate; 2-Pyrone-4,6-dicarboxylate; 2-Aminomuconate semialdehyde; (1E)-4-Oxobut-1-ene-1,2,4-tricarboxylate; 4-Carboxy-2-hydroxymuconate semialdehyde; 2-Amino-5-oxocyclohex-1-enecarbonyl-CoA; 3-O-Methylgallate; Benzoyl phosphate; Vanillyl alcohol; 4-Aminobenzenesulfonate; Terephthalate; Parathion; Aminoparathion; Paraoxon; Diethylthiophosphoric acid; Diethylphosphoric acid; Vanillate; 4-Carboxy-4'-sulfoazobenzene; 4-Sulfocatechol; 3-Sulfomuconate; 4-Sulfolactone; Dihydrophloroglucinol; Nitrobenzene; Nitrosobenzene; 2-Hydroxy-1,4-benzoquinone; (R)-Mandelamide; 1,4-Cyclohexanedione; Benzonitrile; Benzamide; Syringic acid; 3-Nitrophenol; 3-Hydroxyaminophenol; Aminohydroquinone; Phenylboronic acid; o-Nitrobenzoate; o-Hydroxylaminobenzoate; Cyclopropanecarboxylate; Cyclopropanecarboxyl-CoA; 3-Hydroxy-5-oxohexanoate; 3-Hydroxy-5-oxohexanoyl-CoA; Thiobenzamide; Thiobenzamide S-oxide; Thiobenzamide S,S-dioxide; 5-Carboxyvanillic acid; 4-Carboxy-2-hydroxy-6-methoxy-6-oxohexa-2,4-dienoate; 5,5'-Dehydrodivanillate; 2,2',3-Trihydroxy-3'-methoxy-5,5'-dicarboxybiphenyl; 4-[2-(5-Carboxy-2-hydroxy-3-methoxyphenyl)-2-oxoethylidene]-2-hydroxy-2-pentenedioate; 4-Aminocatechol

Related pathways:
- Benzoate degradation; Tryptophan metabolism
